Recon4_BRCA (SysBioChalmers/EnzymeConstrained_humanModels): Eicosanoid metabolism
Organism: Homo sapiens
28 reactions and 34 genes.

reaction | equation | compartment | EC | gene rule | PMID
HMR_8545 | arachidonate + O2 → 12(R)-HPETE | cytosol | 1.13.11.- | ALOX12B | -
HMR_8546 | (13E)-11alpha-hydroxy-9,15-dioxoprost-13-enoate + H+ + NADPH ⇌ NADP+ + prostaglandin E1 | cytosol | - | CBR1 | -
HMR_8550 | GSH + leukotriene A4 → leukotriene C4 | endoplasmic reticulum | 4.4.1.20 | LTC4S | -
HMR_8548 | H2O + leukotriene C4 ⇌ glutamate + LTD4 | endoplasmic reticulum | 2.3.2.2 | GGT5 or GGT1 or GGT7 or GGT6 | -
HMR_8554 | arachidonate + H+ + NADPH + O2 → 12-hydroxy-arachidonate + H2O + NADP+ | endoplasmic reticulum | 1.14.14.1 | CYP2F1 | -
HMR_8555 | arachidonate + H+ + NADPH + O2 → 18-hydroxy-arachidonate + H2O + NADP+ | endoplasmic reticulum | 1.14.14.1 | CYP4F8 | -
HMR_8556 | arachidonate + H+ + NADPH + O2 → 10-HETE + H2O + NADP+ | endoplasmic reticulum | 1.14.14.1 | CYP4F12 | -
HMR_8557 | arachidonate + H+ + NADPH + 2 O2 → H2O + NADP+ + prostaglandin H2 | cytosol | 1.14.99.1 | PTGS2 or PTGS1 | -
HMR_8558 | arachidonate + H+ + NADPH + 2 O2 → H2O + NADP+ + prostaglandin H2 | endoplasmic reticulum | 1.14.99.1 | PTGS2 or PTGS1 | -
HMR_8559 | prostaglandin D2 ⇌ prostaglandin H2 | endoplasmic reticulum | 5.3.99.2 | PTGDS or HPGDS | -
HMR_8560 | prostaglandin E2 ⇌ prostaglandin H2 | endoplasmic reticulum | 5.3.99.3 | PTGES3 or PTGES2 or PTGES | -
CBR2: Carbonyl Reductase [NADPH] 1 | H+ + NADPH + prostaglandin E2 → NADP+ + prostaglandin F2alpha | cytosol | 1.1.1.197 | CBR1 | 8740524, 9740676
15KPROSTGF2c: Formation of 15-Keto-Prostaglandin F2A | NAD+ + prostaglandin F2alpha ⇌ H+ + NADH + 15-Keto-Prostaglandin F2A | cytosol | 1.1.1.141, 1.1.1.196 | HPGD | 21962087
RE3307M: Carbonyl Reductase (NADPH) | 6-trans-12-epi-LTB4 + NADP+ ⇌ 5-oxo-(6E)-12-epi-LTB4 + H+ + NADPH | mitochondria | 1.1.1.184 | DHRS4 | 9694844
RE3307X: Carbonyl Reductase (NADPH) | 6-trans-12-epi-LTB4 + NADP+ ⇌ 5-oxo-(6E)-12-epi-LTB4 + H+ + NADPH | peroxisome | 1.1.1.184 | DHRS4 | 9694844
RE3335M: Long-Chain-Fatty-Acid- Coenzyme A Ligase | 6,7-dihydro-5-oxo-12-epi-LTB4 + ATP + CoA ⇌ 5-oxo-12(R)-hydroxy-eicosa-(8E,10E,14Z)-trienoyl-CoA + AMP + PPi | mitochondria | 6.2.1.3 | ACSL4 or ACSL3 or ACSL1 or ACSL6 or ACSL5 | 9784915
RE3335R: Long-Chain-Fatty-Acid- Coenzyme A Ligase | 6,7-dihydro-5-oxo-12-epi-LTB4 + ATP + CoA ⇌ 5-oxo-12(R)-hydroxy-eicosa-(8E,10E,14Z)-trienoyl-CoA + AMP + PPi | endoplasmic reticulum | 6.2.1.3 | ACSL4 or ACSL3 or SLC27A2 or ACSL1 or ACSL6 or ACSL5 | 9784915
RE3335X: Long-Chain-Fatty-Acid- Coenzyme A Ligase | 6,7-dihydro-5-oxo-12-epi-LTB4 + ATP + CoA ⇌ 5-oxo-12(R)-hydroxy-eicosa-(8E,10E,14Z)-trienoyl-CoA + AMP + PPi | peroxisome | 6.2.1.3 | ACSL4 or ACSL3 or SLC27A2 or ACSL1 or ACSL6 or ACSL5 | 9784915
RE3345C: Long-Chain-Fatty-Acid- Coenzyme A Ligase | 6,7-dihydro-5-oxo-12-epi-LTB4 + ATP + CoA ⇌ 5-oxo-12(S)-hydroxy-eicosa-(8E,10E,14Z)-trienoyl-CoA + AMP + PPi | cytosol | 6.2.1.3 | ACSL6 | 9784915
RE3345M: Long-Chain-Fatty-Acid- Coenzyme A Ligase | 6,7-dihydro-5-oxo-12-epi-LTB4 + ATP + CoA ⇌ 5-oxo-12(S)-hydroxy-eicosa-(8E,10E,14Z)-trienoyl-CoA + AMP + PPi | mitochondria | 6.2.1.3 | ACSL4 or ACSL3 or ACSL1 or ACSL6 or ACSL5 | 9784915
RE3345R: Long-Chain-Fatty-Acid- Coenzyme A Ligase | 6,7-dihydro-5-oxo-12-epi-LTB4 + ATP + CoA ⇌ 5-oxo-12(S)-hydroxy-eicosa-(8E,10E,14Z)-trienoyl-CoA + AMP + PPi | endoplasmic reticulum | 6.2.1.3 | ACSL4 or ACSL3 or SLC27A2 or ACSL1 or ACSL6 or ACSL5 | 9784915
RE3345X: Long-Chain-Fatty-Acid- Coenzyme A Ligase | 6,7-dihydro-5-oxo-12-epi-LTB4 + ATP + CoA ⇌ 5-oxo-12(S)-hydroxy-eicosa-(8E,10E,14Z)-trienoyl-CoA + AMP + PPi | peroxisome | 6.2.1.3 | ACSL4 or ACSL3 or SLC27A2 or ACSL1 or ACSL6 or ACSL5 | 9784915
RE3434R: Leukotriene-B4 20-Monooxygenase | H+ + NADPH + O2 + 10,11-dihydro-12-epi-LTB4 → 20-OH-10,11-dihydro-LTB4 + H2O + NADP+ | endoplasmic reticulum | 1.14.13.30 | CYP4F22 or CYP4F2 or CYP4F3 | 8244977, 9862787
RE3446M: Long-Chain-Fatty-Acid- Coenzyme A Ligase | 10,11-dihydro-12-epi-LTB4 + ATP + CoA ⇌ 10,11-dihydro-LTB4-CoA + AMP + PPi | mitochondria | 6.2.1.3 | ACSL4 or ACSL3 or ACSL1 or ACSL6 or ACSL5 | 9784915
RE3446R: Long-Chain-Fatty-Acid- Coenzyme A Ligase | ATP + CoA + 10,11-dihydro-12-epi-LTB4 ⇌ 10,11-dihydro-LTB4-CoA + AMP + PPi | endoplasmic reticulum | 6.2.1.3 | ACSL4 or ACSL3 or SLC27A2 or ACSL1 or ACSL6 or ACSL5 | 9784915
RE3446X: Long-Chain-Fatty-Acid- Coenzyme A Ligase | 10,11-dihydro-12-epi-LTB4 + ATP + CoA ⇌ 10,11-dihydro-LTB4-CoA + AMP + PPi | peroxisome | 6.2.1.3 | ACSL4 or ACSL3 or SLC27A2 or ACSL1 or ACSL6 or ACSL5 | 9784915
RE3580X: Acyl Coenzyme A Oxidase | O2 + omega-COOH-dinor-LTE4-CoA → 18-COOH-(16E)-dinor-LTE5-CoA + H2O2 | peroxisome | 1.3.3.6 | ACAA1 or ACOX3 or ACOX1 or ACOX2 | 12054595
RE3582X: Dodecenoyl Coenzyme A Isomerase | 18-COOH-(15E)-dinor-LTE4-CoA ⇌ 16e-18-oxo-18-CoA-dinor-LTE4 | peroxisome | 5.3.3.8 | EHHADH or ECI2 | 12054595